# Citrate cycle (TCA cycle) - Acidithiobacillus caldus SM-1
KEGG pathway acu00020
Organism: Acidithiobacillus caldus SM-1 (Prokaryotes > Bacteria > other Pseudomonadota > Acidithiobacillus)
The steps and any description are KEGG's general ones. This genome's genes are matched to them by orthology.
Class: Metabolism > Carbohydrate metabolism

Citrate cycle, first carbon oxidation, oxaloacetate => 2-oxoglutarate (module M00010, complete in this genome):
Step 1: Oxaloacetate + Acetyl-CoA <=> Citrate. Citrate + CoA <=> Acetyl-CoA + H2O + Oxaloacetate (R00351, EC 2.3.3.1, 2.3.3.5). Catalysed by citrate synthase: Atc_0272.
Step 2: Citrate <=> Isocitrate. Citrate <=> cis-Aconitate + H2O (R01325, EC 4.2.1.3). Catalysed by aconitate hydratase: Atc_2441. Then: Isocitrate <=> cis-Aconitate + H2O (R01900, EC 4.2.1.3). Catalysed by aconitate hydratase: Atc_2441. Alternatively: Citrate <=> Isocitrate (R01324, EC 4.2.1.3). Catalysed by aconitate hydratase: Atc_2441.
Step 3: Isocitrate => 2-Oxoglutarate. Isocitrate + NADP+ <=> Oxalosuccinate + NADPH + H+ (R01899, EC 1.1.1.42). Catalysed by isocitrate dehydrogenase: Atc_2440. Then: Oxalosuccinate <=> 2-Oxoglutarate + CO2 (R00268, EC 1.1.1.42). Catalysed by isocitrate dehydrogenase: Atc_2440. Alternatively: Isocitrate + NADP+ <=> 2-Oxoglutarate + CO2 + NADPH + H+ (R00267, EC 1.1.1.42). Catalysed by isocitrate dehydrogenase: Atc_2440.

Pyruvate oxidation, pyruvate => acetyl-CoA (module M00307, complete in this genome):
Step 1: Pyruvate + Thiamin diphosphate => 2-(alpha-Hydroxyethyl)thiamine diphosphate. Pyruvate + Thiamin diphosphate <=> 2-(alpha-Hydroxyethyl)thiamine diphosphate + CO2 (R00014, EC 1.2.4.1). Catalysed by pyruvate dehydrogenase E1 component subunit alpha: Atc_0280, Atc_1327; pyruvate dehydrogenase E1 component subunit beta: Atc_0279, Atc_1326.
Step 2: 2-(alpha-Hydroxyethyl)thiamine diphosphate + Enzyme N6-(lipoyl)lysine <=> [Dihydrolipoyllysine-residue acetyltransferase] S-acetyldihydrolipoyllysine + Thiamin diphosphate (R03270, EC 1.2.4.1). Catalysed by pyruvate dehydrogenase E1 component subunit alpha: Atc_0280, Atc_1327; pyruvate dehydrogenase E1 component subunit beta: Atc_0279, Atc_1326.
Step 3: [Dihydrolipoyllysine-residue acetyltransferase] S-acetyldihydrolipoyllysine <=> Acetyl-CoA + Enzyme N6-(dihydrolipoyl)lysine. Acetyl-CoA + Enzyme N6-(dihydrolipoyl)lysine <=> CoA + [Dihydrolipoyllysine-residue acetyltransferase] S-acetyldihydrolipoyllysine (R02569, EC 2.3.1.12). Catalysed by pyruvate dehydrogenase E2 component (dihydrolipoyllysine-residue acetyltransferase): Atc_1325.
* Alternative to steps 1-3: Pyruvate => Acetyl-CoA. Pyruvate + CoA + NAD+ <=> Acetyl-CoA + CO2 + NADH + H+ (R00209, EC 1.2.1.104). Catalysed by pyruvate dehydrogenase E1 component subunit alpha: Atc_0280, Atc_1327; pyruvate dehydrogenase E1 component subunit beta: Atc_0279, Atc_1326; dihydrolipoyl dehydrogenase: Atc_0278, Atc_1002, Atc_2277; pyruvate dehydrogenase E2 component (dihydrolipoyllysine-residue acetyltransferase): Atc_1325.
Step 4: Enzyme N6-(dihydrolipoyl)lysine <=> Enzyme N6-(lipoyl)lysine. Enzyme N6-(dihydrolipoyl)lysine + NAD+ <=> Enzyme N6-(lipoyl)lysine + NADH + H+ (R07618, EC 1.8.1.4). Catalysed by dihydrolipoyl dehydrogenase: Atc_0278, Atc_1002, Atc_2277.

Citrate cycle (TCA cycle, Krebs cycle) (module M00009, partly present):
Step 1: Acetyl-CoA + Oxaloacetate <=> Citrate. Reaction R00351 (Atc_0272), as in step 1 of module M00010.
Step 2: Citrate <=> Isocitrate. Reaction R01325 (Atc_2441), as in step 2 of module M00010. Then: Reaction R01900 (Atc_2441), as in step 2 of module M00010. Alternatively: Reaction R01324 (Atc_2441), as in step 2 of module M00010.
Step 3: Isocitrate => 2-Oxoglutarate. Reaction R01899 (Atc_2440), as in step 3 of module M00010. Then: Reaction R00268 (Atc_2440), as in step 3 of module M00010. Alternatively: Reaction R00267 (Atc_2440), as in step 3 of module M00010.
Step 4: 2-Oxoglutarate + Enzyme N6-(lipoyl)lysine => [Dihydrolipoyllysine-residue succinyltransferase] S-succinyldihydrolipoyllysine. Reaction R00621 then R03316 or R01700. No gene is listed for this step.
Step 5: [Dihydrolipoyllysine-residue succinyltransferase] S-succinyldihydrolipoyllysine <=> Succinyl-CoA + Enzyme N6-(dihydrolipoyl)lysine. Reaction R02570. No gene is listed for this step.
Step 6: Enzyme N6-(dihydrolipoyl)lysine <=> Enzyme N6-(lipoyl)lysine. Reaction R07618 (Atc_0278, Atc_1002, Atc_2277), as in step 4 of module M00307.
Step 7: Succinyl-CoA <=> Succinate. ATP + Succinate + CoA <=> ADP + Orthophosphate + Succinyl-CoA (R00405, EC 6.2.1.5). Catalysed by succinyl-CoA synthetase alpha subunit: Atc_2437; succinyl-CoA synthetase beta subunit: Atc_2439.
Step 8: Succinate <=> Fumarate. Reaction R02164. No gene is listed for this step.
Step 9: Fumarate <=> (S)-Malate. (S)-Malate <=> Fumarate + H2O (R01082, EC 4.2.1.2). Catalysed by fumarate hydratase, class II: Atc_0409.
Step 10: (S)-Malate => Oxaloacetate. Reaction R00342 or R00361. No gene is listed for this step.

Modules complete in this genome:
* Citrate cycle, first carbon oxidation, oxaloacetate => 2-oxoglutarate (M00010)
* Pyruvate oxidation, pyruvate => acetyl-CoA (M00307)
